De Novo Triacylglycerol Biosynthesis TG(18:4(6Z,9Z,12Z,15Z)/20:3(5Z,8Z,11Z)/22:5(4Z,7Z,10Z,13Z,16Z)) (SMP0067338, PW068348)

Organism: Mus musculus
Category: Metabolite Pathway / Metabolic

Summary:
A triglyceride (TG, triacylglycerol, TAG, or triacylglyceride) is an ester derived from glycerol and three fatty acids. Triglycerides are the main constituents of body fat in humans and other animals, as well as vegetable fat. They are also present in the blood to enable the bidirectional transference of adipose fat and blood glucose from the liver, and are a major component of human skin oils (Wikipedia). De novo biosynthesis of triglycerides is also known as the phosphatidic acid pathway, and it is mainly associated with the liver and adipose tissue. All membrane-localized enzymes are coloured dark green in the image. First, dihydroxyacetone phosphate (or glycerone phosphate) from glycolysis is used by the cytosolic enzyme glycerol-3-phosphate dehydrogenase [NAD(+)] to synthesize sn-glycerol 3-phosphate. Second, the mitochondrial outer membrane enzyme glycerol-3-phosphate acyltransferase esterifies an acyl-group to the sn-1 position of sn-glycerol 3-phosphate to form 1-acyl-sn-glycerol 3-phosphate (lysophosphatidic acid or LPA). The next three steps are localized to the endoplasmic reticulum membrane. The enzyme 1-acyl-sn-glycerol-3-phosphate acyltransferase converts LPA into phosphatidic acid (1,2-diacyl-sn-glycerol 3-phosphate) by esterifying an acyl-group to the sn-2 position of the glycerol backbone. Next, magnesium-dependent phosphatidate phosphatase catalyzes the conversion of phosphatidic acid into diacylglycerol. Last, the enzyme diacylglycerol O-acyltransferase synthesizes triacylglycerol from diacylglycerol and a fatty acyl-CoA.

Proteins:
Diacylglycerol O-acyltransferase 1 (Dgat1, Q9Z2A7); Glycerol-3-phosphate acyltransferase 1, mitochondrial (Gpam, Q61586); Phosphatidate phosphatase LPIN1 (Lpin1, Q91ZP3); 1-acyl-sn-glycerol-3-phosphate acyltransferase beta (Agpat2, Q8K3K7); Glycerol-3-phosphate dehydrogenase [NAD(+)], cytoplasmic (Gpd1, P13707)

Metabolites:
Coenzyme A; DG(18:4(6Z,9Z,12Z,15Z)/20:3(5Z,8Z,11Z)/0:0); Dihydroxyacetone phosphate; Glycerol 3-phosphate; Hydrogen Ion; LPA(18:4(6Z,9Z,12Z,15Z)/0:0); Meadoyl-CoA; NAD; NADH; Osbondoyl-CoA; PA(18:4(6Z,9Z,12Z,15Z)/20:3(5Z,8Z,11Z)); Phosphate; Stearidonoyl-CoA; TG(18:4(6Z,9Z,12Z,15Z)/20:3(5Z,8Z,11Z)/22:5(4Z,7Z,10Z,13Z,16Z)); Water

Reactions:
1. NADH + Dihydroxyacetone phosphate + Hydrogen Ion => NAD + Glycerol 3-phosphate; catalysed by Glycerol-3-phosphate dehydrogenase [NAD(+)], cytoplasmic (Gpd1)
2. Glycerol 3-phosphate + Stearidonoyl-CoA => Coenzyme A + LPA(18:4(6Z,9Z,12Z,15Z)/0:0); catalysed by Glycerol-3-phosphate acyltransferase 1, mitochondrial (Gpam)
3. Transport: LPA(18:4(6Z,9Z,12Z,15Z)/0:0) [Mitochondrial Outer Membrane] => LPA(18:4(6Z,9Z,12Z,15Z)/0:0) [Endoplasmic Reticulum Membrane]
4. LPA(18:4(6Z,9Z,12Z,15Z)/0:0) + Meadoyl-CoA => Coenzyme A + PA(18:4(6Z,9Z,12Z,15Z)/20:3(5Z,8Z,11Z)); catalysed by 1-acyl-sn-glycerol-3-phosphate acyltransferase beta (Agpat2)
5. Water + PA(18:4(6Z,9Z,12Z,15Z)/20:3(5Z,8Z,11Z)) => DG(18:4(6Z,9Z,12Z,15Z)/20:3(5Z,8Z,11Z)/0:0) + Phosphate; catalysed by Phosphatidate phosphatase LPIN1 (Lpin1)
6. Osbondoyl-CoA + DG(18:4(6Z,9Z,12Z,15Z)/20:3(5Z,8Z,11Z)/0:0) => Coenzyme A + TG(18:4(6Z,9Z,12Z,15Z)/20:3(5Z,8Z,11Z)/22:5(4Z,7Z,10Z,13Z,16Z)); catalysed by Diacylglycerol O-acyltransferase 1 (Dgat1)

Linked pathways:
Glycolysis via Dihydroxyacetone phosphate

References:
PMID 8944226, PMID 3027100, PMID 3755721, PMID 3015943, PMID 11792863, PMID 11138012, PMID 16141072